One subsystem of Bacillota_E_sp_3 (MetabioinfomicsLab/Sanguineti_2025_code), a genome-scale metabolic model of an organism or community that the file does not name: 4 reactions and 2 genes.

1. Biotin:CoA ligase (AMP-forming), EC 6.3.4.15
   ATP + BIOT => PPi + Biotinyl-5-AMP  (cytosol)
   Genes: mca_mca_bin_173119_contig_140896_2444_1482

2. Biotinyl-5'-AMP:apo-[carboxylase] ligase (AMP-forming), EC 6.3.4.15
   Biotinyl-5-AMP + Apo-[carboxylase] => H+ + AMP + Holo-[carboxylase]  (cytosol)
   Genes: mca_mca_bin_173119_contig_140896_2444_1482

3. 6-Carboxyhexanoyl-CoA:L-alanine C-carboxyhexanoyltransferase (decarboxylating), EC 2.3.1.47
   H+ + L-Alanine + Pimeloyl-CoA => CO2 + CoA + 8-Amino-7-oxononanoate  (cytosol)
   Genes: mca_mca_bin_173119_contig_36271_1664_2839

4. Biotin:apo-[acetyl-CoA:carbondioxide ligase (ADP-forming)] ligase (AMP-forming), EC 6.3.4.15
   ATP + BIOT + Apo-[acetyl-CoA carboxylase] => H+ + AMP + PPi + Holo-[acetyl-CoA carboxylase]  (cytosol)
   Genes: mca_mca_bin_173119_contig_140896_2444_1482

Genes: mca_mca_bin_173119_contig_140896_2444_1482, mca_mca_bin_173119_contig_36271_1664_2839

Subsystem: map00780